Terpenoid backbone biosynthesis in an organism or community that the file does not name
Subsystem of metabat1.59 (gzampieri/syntrophy), a genome-scale metabolic model of an organism or community that the file does not name. It holds 10 reactions and 5 genes.
The model file names no subsystems; reactions are grouped by the subsystem or pathway that their identifiers have in BiGG, VMH, KEGG or MetaCyc, so a group may be only a fragment of its pathway.

- 2 H+ + 2 NADPH + HMG-CoA -> 2 NADP + CoA + Mevalonic acid in the cytosol. (R)-Mevalonate:NADP+ oxidoreductase (CoA acylating) (EC 1.1.1.34), encoded by metabat1_59__contig889_1604.
- ATP + Mevalonic acid -> H+ + ADP + 5-phosphomevalonate in the cytosol. ATP:(R)-mevalonate 5-phosphotransferase (EC 2.7.1.36), encoded by metabat1_59__contig889_222.
- H+ + ATP + 5-phosphomevalonate <-> ADP + 5-diphosphomevalonate in the cytosol. ATP:(R)-5-phosphomevalonate phosphotransferase (EC 2.7.4.2), no gene assigned.
- H+ + ATP + Isopentenyl phosphate <-> ADP + Isopentenyldiphosphate in the cytosol. isopentenyl phosphate kinase (EC 2.7.4.26), encoded by metabat1_59__contig889_221.
- Isopentenyldiphosphate <-> DMAPP in the cytosol. Isopentenyl-diphosphate delta3-delta2-isomerase (EC 5.3.3.2), encoded by metabat1_59__contig889_220.
- Isopentenyldiphosphate + DMAPP <-> H+ + PPi + Geranyldiphosphate in the cytosol. Dimethylallyl-diphosphate:isopentenyl-diphosphate (EC 2.5.1.1), encoded by metabat1_59__contig889_218.
- Isopentenyldiphosphate + Geranyldiphosphate -> H+ + PPi + Farnesyldiphosphate in the cytosol. Geranyl-diphosphate:isopentenyl-diphosphate geranyltrans-transferase (EC 2.5.1.10), encoded by metabat1_59__contig889_218.
- Isopentenyldiphosphate + Farnesyldiphosphate -> H+ + PPi + Geranylgeranyl diphosphate in the cytosol. trans,trans-Farnesyl-diphosphate:isopentenyl-diphosphate farnesyltranstransferase (EC 2.5.1.29), encoded by metabat1_59__contig889_218.
- 5 Isopentenyldiphosphate + Farnesyldiphosphate -> 5 H+ + 5 PPi + Farnesylfarnesylgeraniol in the cytosol. (2E,6E)-farnesyl-diphosphate:isopentenyl-diphosphate farnesyltranstransferase (adding 5 isopentenyl units) (EC 2.5.1.90), encoded by metabat1_59__contig889_218.
- 4 Isopentenyldiphosphate + Farnesyldiphosphate -> 4 H+ + 4 PPi + all-trans-Heptaprenyl diphosphate in the cytosol. (2E,6E)-farnesyl-diphosphate:isopentenyl-diphosphate farnesyltranstransferase (adding 4 isopentenyl units) (EC 2.5.1.30), encoded by metabat1_59__contig889_218.